Phenylalanine, tyrosine and tryptophan biosynthesis - Chlamydia trachomatis L1/115
KEGG pathway ctlj00400
Organism: Chlamydia trachomatis L1/115 (Prokaryotes > Bacteria > Chlamydiota > Chlamydia)
Projected from a reference pathway through KEGG orthologs, so not all of it need apply to this organism.
Class: Metabolism > Amino acid metabolism

Shikimate pathway, phosphoenolpyruvate + erythrose-4P => chorismate (module M00022, complete in this genome)
(1) Phosphoenolpyruvate + D-Erythrose 4-phosphate => 2-Dehydro-3-deoxy-D-arabino-heptonate 7-phosphate. Phosphoenolpyruvate + D-Erythrose 4-phosphate + H2O <=> 2-Dehydro-3-deoxy-D-arabino-heptonate 7-phosphate + Orthophosphate (R01826, EC 2.5.1.54). Catalysed by 3-deoxy-7-phosphoheptulonate synthase: L1115_00396.
(2) 2-Dehydro-3-deoxy-D-arabino-heptonate 7-phosphate => 3-Dehydroquinate. 2-Dehydro-3-deoxy-D-arabino-heptonate 7-phosphate <=> 3-Dehydroquinate + Orthophosphate (R03083, EC 4.2.3.4). Catalysed by 3-dehydroquinate synthase: L1115_00383.
(3) 3-Dehydroquinate <=> 3-Dehydroshikimate. 3-Dehydroquinate <=> 3-Dehydroshikimate + H2O (R03084, EC 4.2.1.10). Catalysed by 3-dehydroquinate dehydratase / shikimate dehydrogenase: L1115_00384.
(4) 3-Dehydroshikimate <=> Shikimate. Shikimate + NADP+ <=> 3-Dehydroshikimate + NADPH + H+ (R02413, EC 1.1.1.25). Catalysed by 3-dehydroquinate dehydratase / shikimate dehydrogenase: L1115_00384.
(5) Shikimate => Shikimate 3-phosphate. ATP + Shikimate <=> ADP + Shikimate 3-phosphate (R02412, EC 2.7.1.71). Catalysed by shikimate kinase: L1115_00381.
(6) Shikimate 3-phosphate <=> 5-O-(1-Carboxyvinyl)-3-phosphoshikimate. Phosphoenolpyruvate + Shikimate 3-phosphate <=> Orthophosphate + 5-O-(1-Carboxyvinyl)-3-phosphoshikimate (R03460, EC 2.5.1.19). Catalysed by 3-phosphoshikimate 1-carboxyvinyltransferase: L1115_00380.
(7) 5-O-(1-Carboxyvinyl)-3-phosphoshikimate => Chorismate. 5-O-(1-Carboxyvinyl)-3-phosphoshikimate <=> Chorismate + Orthophosphate (R01714, EC 4.2.3.5). Catalysed by chorismate synthase: L1115_00382.

Further reactions
- Indoleglycerol phosphate <=> L-Tryptophan. L-Serine + Indoleglycerol phosphate <=> L-Tryptophan + D-Glyceraldehyde 3-phosphate + H2O (R02722, EC 4.2.1.20). Catalysed by tryptophan synthase alpha chain: L1115_00171; tryptophan synthase beta chain: L1115_00170.
- Phenylpyruvate <=> L-Phenylalanine. L-Phenylalanine + 2-Oxoglutarate <=> Phenylpyruvate + L-Glutamate (R00694, EC 2.6.1.1). Catalysed by aspartate aminotransferase: L1115_00670.
- 3-(4-Hydroxyphenyl)pyruvate <=> L-Tyrosine. L-Tyrosine + 2-Oxoglutarate <=> 3-(4-Hydroxyphenyl)pyruvate + L-Glutamate (R00734, EC 2.6.1.1). Catalysed by aspartate aminotransferase: L1115_00670.
- Indoleglycerol phosphate <=> Indole. Indoleglycerol phosphate <=> Indole + D-Glyceraldehyde 3-phosphate (R02340, EC 4.2.1.20). Catalysed by tryptophan synthase alpha chain: L1115_00171; tryptophan synthase beta chain: L1115_00170.
- Indole => L-Tryptophan. L-Serine + Indole <=> L-Tryptophan + H2O (R00674, EC 4.2.1.20). Catalysed by tryptophan synthase alpha chain: L1115_00171; tryptophan synthase beta chain: L1115_00170.

Modules complete in this genome
- Shikimate pathway, phosphoenolpyruvate + erythrose-4P => chorismate (M00022)
